Fluorobenzoate degradation - Verrucomicrobia bacterium IMCC26134
KEGG pathway vba00364
Organism: Verrucomicrobia bacterium IMCC26134 (Prokaryotes > Bacteria > Verrucomicrobiota > unclassified Verrucomicrobia)
Projected from a reference pathway through KEGG orthologs, so not all of it need apply to this organism.
Class: Metabolism > Xenobiotics biodegradation and metabolism

[Reactions]
5-Fluoromuconolactone => 2-Maleylacetate. 5-Fluoromuconolactone + H2O <=> 2-Maleylacetate + Hydrofluoric acid (R08120, EC 3.1.1.45). Catalysed by carboxymethylenebutenolidase: IMCC26134_11365.
4-Fluoromuconolactone => 2-Maleylacetate. 4-Fluoromuconolactone + H2O <=> 2-Maleylacetate + Hydrofluoric acid (R08121, EC 3.1.1.45). Catalysed by carboxymethylenebutenolidase: IMCC26134_11365.
